One subsystem of agita_genomic (mishakula-group/Dechloromonas_agitata_GSM), a genome-scale metabolic model of an organism or community that the file does not name: 13 reactions and 17 genes.

1. (R)-Methylmalonyl-CoA CoA-carbonylmutase, EC 5.4.99.2
   L-methylmalonyl-CoA-c0 ⇌ Succinyl-CoA-c0  (cytosol)
   Genes: NZ_KI912532_1_1102916_1105012
   KEGG R00833; MetaNetX MNXR101661

2. succinyl-CoA:malate CoA-transferase, EC 2.8.3.22, 2.8.3.20
   L-Malate-c0 + Succinyl-CoA-c0 ⇌ Succinate-c0 + Malyl-CoA  (cytosol)
   Genes: NZ_KI912532_1_3487556_3486393
   KEGG R00406; MetaNetX MNXR106517

3. Succinyl-CoA:citramalate CoA-transferase, EC 2.8.3.22, 2.8.3.20
   H+-c0 + Succinyl-CoA-c0 + Itaconate-c0 ⇌ Succinate-c0 + Itaconyl-CoA-c0  (cytosol)
   Genes: NZ_KI912532_1_3487556_3486393
   KEGG R02407; MetaNetX MNXR107488

4. Succinyl-CoA:citramalate CoA-transferase, EC 2.8.3.22, 2.8.3.20
   H+-c0 + Succinyl-CoA-c0 + Citramalate-c0 ⇌ Succinate-c0 + Citramalyl-CoA  (cytosol)
   Genes: NZ_KI912532_1_3487556_3486393
   MetaNetX MNXR119022

5. Succinyl-CoA:citramalate CoA-transferase, EC 2.8.3.22, 2.8.3.20
   H+-c0 + Succinyl-CoA-c0 + S-Citramalate ⇌ Succinate-c0 + L-Citramalyl-CoA  (cytosol)
   Genes: NZ_KI912532_1_3487556_3486393
   KEGG R03154; MetaNetX MNXR107988

6. Methylmalonyl-CoA epimerase, EC 5.1.99.1
   L-methylmalonyl-CoA-c0 ⇌ D-methylmalonyl-CoA-c0  (cytosol)
   KEGG R02765; MetaNetX MNXR101657

7. 3-Hydroxypropionyl-CoA hydro-lyase, EC 4.2.1.17
   3-Hydroxypropanoyl-CoA-c0 ⇌ H2O-c0 + Acrylyl-CoA-c0  (cytosol)
   Genes: NZ_KI912532_1_2270378_2272243
   KEGG R03045; MetaNetX MNXR100691

8. carbonate hydro-lyase (carbon-dioxide-forming), EC 4.2.1.1
   H+-c0 + H2CO3-c0 ⇌ H2O-c0 + CO2-c0  (cytosol)
   Genes: NZ_KI912532_1_15529_14618 and NZ_KI912532_1_21052_19811
   KEGG R00132, R10092; MetaNetX MNXR100482

9. propanoyl-CoA:NADP+ 2-oxidoreductase, EC 1.3.1.84
   NADPH-c0 + Acrylyl-CoA-c0 → NADP-c0 + Propionyl-CoA-c0  (cytosol)
   Genes: NZ_KI912532_1_1034650_1033676 or NZ_KI912532_1_3365485_3364511 or NZ_KI912532_1_489701_488727
   KEGG R00919; MetaNetX MNXR102415

10. 3-oxopropanoate:NADP+ oxidoreductase (CoA-malonylating), EC 1.2.1.18
   NADP-c0 + CoA-c0 + 3-Oxopropanoate-c0 ⇌ H+-c0 + NADPH-c0 + Malonyl-CoA-c0  (cytosol)
   Genes: NZ_KI912532_1_1338042_1336603 or NZ_KI912532_1_1972421_1970919
   KEGG R00740; MetaNetX MNXR106663

11. Propanoyl-CoA:carbon-dioxide ligase (ADP-forming), EC 6.4.1.3
   ATP-c0 + H2CO3-c0 + Propionyl-CoA-c0 → Phosphate-c0 + H+-c0 + ADP-c0 + D-methylmalonyl-CoA-c0  (cytosol)
   Genes: (NZ_KI912532_1_1106029_1107603 or NZ_KI912532_1_789041_790645) and NZ_KI912532_1_1107628_1109628
   KEGG R01859; MetaNetX MNXR103100

12. biotin-carboxyl-carrier-protein:carbon-dioxide ligase (ADP-forming), EC 6.3.4.14
   ATP-c0 + H2CO3-c0 + Holo-[carboxylase]-c0 → Phosphate-c0 + H+-c0 + ADP-c0 + Carboxybiotin-carboxyl-carrier protein-c0  (cytosol)
   Genes: NZ_KI912532_1_1107628_1109628 or NZ_KI912532_1_1177021_1178355 or NZ_KI912532_1_791449_793437
   KEGG R04385; MetaNetX MNXR96330

13. Acetyl-CoA:carbon-dioxide ligase (ADP-forming), EC 2.1.3.15
   Acetyl-CoA-c0 + Carboxybiotin-carboxyl-carrier protein-c0 → Malonyl-CoA-c0 + Holo-[carboxylase]-c0  (cytosol)
   Genes: NZ_KI912532_1_1892578_1893543 and NZ_KI912532_1_95131_94307
   KEGG R04386; MetaNetX MNXR95220

Genes: NZ_KI912532_1_15529_14618, NZ_KI912532_1_21052_19811, NZ_KI912532_1_3487556_3486393, NZ_KI912532_1_1338042_1336603, NZ_KI912532_1_1972421_1970919, NZ_KI912532_1_1102916_1105012, NZ_KI912532_1_1034650_1033676, NZ_KI912532_1_3365485_3364511, NZ_KI912532_1_489701_488727, NZ_KI912532_1_1106029_1107603, NZ_KI912532_1_789041_790645, NZ_KI912532_1_1107628_1109628, NZ_KI912532_1_2270378_2272243, NZ_KI912532_1_1177021_1178355, NZ_KI912532_1_791449_793437, NZ_KI912532_1_1892578_1893543, NZ_KI912532_1_95131_94307

Subsystem: 3-hydroxypropanoate cycle